One subsystem of 4_gapfilling_aucome (AuReMe/MeneVal), a genome-scale metabolic model of an organism or community that the file does not name: 3 reactions and 3 genes.

1. Branched-chain amino acid aminotransferase
   L-isoleucine + 2-oxoglutarate <=> L-glutamate + (3S)-3-methyl-2-oxopentanoate  (cytosol)
   Genes: c4692

2. RXN-19503
   (3S)-3-methyl-2-oxopentanoate + CoA + 2 an oxidized ferredoxin [iron-sulfur] cluster <=> (2S)-2-methylbutanoyl-CoA + CO2 + 2 a reduced ferredoxin [iron-sulfur] cluster + H+  (cytosol)
   Genes: c2747

3. Acetyl-coenzyme A synthetase
   CoA + ATP + 2-methylbutanoate => (2S)-2-methylbutanoyl-CoA + diphosphate + AMP  (cytosol)
   Genes: c5064

Subsystem: L-isoleucine biosynthesis V